One subsystem of 1359159.3 (emmamglass/Bacterial_Pathogens_GENRE_Database), a genome-scale metabolic model of Anaplasma phagocytophilum str. HGE2: 11 reactions and 4 genes.
The model file names no subsystems; reactions are grouped by the subsystem or pathway that their identifiers have in BiGG, VMH, KEGG or MetaCyc, so a group may be only a fragment of its pathway.
Identifiers like aph:APH_0364 are KEGG genes, often of other species, which seem to stand in for this genome's matching genes.

reaction | equation | compartment | EC | gene rule | PMID
Propionyl-Coa Carboxylase | Propionyl-CoA + H2CO3 + ATP -> D-methylmalonyl-CoA + ADP + Phosphate + H+ | cytosol | 6.4.1.3 | aph:APH_0364 or aph:APH_0415 | -
(S)-3-Hydroxyisobutyryl-CoA hydro-lyase | Methacrylyl-CoA + H2O <-> (S)-3-Hydroxyisobutyryl-CoA | cytosol | 4.2.1.17 | dex:HWD60_13890 | -
Enoyl-Coa Hydratase, 3-Hydroxyisovaleryl-Coa Forming | Dimethylacryloyl-CoA + H2O <-> 3-Hydroxyisovaleryl-CoA | cytosol | 4.2.1.17 | dex:HWD60_13890 | -
Unsaturated Acyl-Coa Hydratase | 2-methyl-3-hydroxy-butyryl-CoA <-> Tiglyl-CoA + H2O | cytosol | 4.2.1.17 | dex:HWD60_13890 | -
Isoleucine Transaminase | 2-Oxoglutarate + L-Isoleucine <-> L-Glutamate + 3MOP | cytosol | 2.6.1.42 | - | -
3-methyl-2-oxobutanoate dehydrogenase, 3-Methyl-2-oxopentanoate transforming | 3MOP + TPP + H+ <-> CO2 + 2-Methyl-1-hydroxybutyl-TPP | cytosol | 1.2.4.4 | phm:PSMK_10410 | -
rxn07435 | 2-Methyl-1-hydroxybutyl-TPP + Lipoamide <-> S-(2-Methylbutanoyl)-dihydrolipoamide-E + TPP + H+ | cytosol | 1.2.4.4 | phm:PSMK_10410 | -
3-methyl-2-oxobutanoate dehydrogenase, 4-Methyl-2-oxopentanoate transforming | TPP + 4MOP + H+ <-> 3-Methyl-1-hydroxybutyl-TPP + CO2 | cytosol | 1.2.4.4 | phm:PSMK_10410 | -
rxn07433 | Lipoamide + 3-Methyl-1-hydroxybutyl-TPP <-> S-(3-Methylbutanoyl)-dihydrolipoamide-E + TPP + H+ | cytosol | 1.2.4.4 | phm:PSMK_10410 | -
3-methyl-2-oxobutanoate dehydrogenase, 2-Methyl-1-hydroxypropyl-ThPP transforming | 2-Methyl-1-hydroxypropyl-TPP + Lipoamide <-> TPP + S-(2-Methylpropionyl)-dihydrolipoamide | cytosol | 1.2.4.4 | phm:PSMK_10410 | -
3-methyl-2-oxobutanoate dehydrogenase | TPP + H+ + 3-Methyl-2-oxobutanoate <-> CO2 + 2-Methyl-1-hydroxypropyl-TPP | cytosol | 1.2.4.4 | phm:PSMK_10410 | -

Subsystem: Valine, leucine and isoleucine degradation